One subsystem of AGORA2 Salmonella enterica subsp enterica serovar Newport str Levine 15, a genome-scale metabolic model of Salmonella enterica subsp enterica serovar Newport str Levine 15, version 2.01: 19 reactions and 31 genes.

reaction | equation | compartment | EC | gene rule | PMID
N-Acetylglucosamine Kinase | N-acetyl-D-glucosamine + ATP => N-acetyl-D-glucosamine 6-phosphate(2-) + ADP + H+ | cytosol | 2.7.1.59 | - | -
Phosphoacetylglucosamine Mutase | N-acetyl-D-glucosamine 6-phosphate(2-) <=> N-Acetyl-D-glucosamine 1-phosphate | cytosol | 5.4.2.3 | SEENLE15_RS21105 or WP_000816454.1 | -
UDP-N-Acetylglucosamine Diphosphorylase | N-Acetyl-D-glucosamine 1-phosphate + H+ + UTP => Diphosphate + UDP-N-acetyl-alpha-D-glucosamine(2-) | cytosol | 2.7.7.23 | 930779.3.29_5_4.peg | -
UDP-N-acetylglucosamine 2-epimerase | UDP-N-acetyl-alpha-D-glucosamine(2-) <=> UDP-N-acetyl-D-mannosamine | cytosol | 5.1.3.14 | SEENLE15_RS24390 | -
UDP-N-acetyl-D-mannosamine oxidoreductase | H2O + 2 NAD+ + UDP-N-acetyl-D-mannosamine => 3 H+ + 2 NADH + UDP-N-acetyl-D-mannosaminouronate | cytosol | 1.1.1.336 | SEENLE15_RS24385 or WP_000011226.1 | -
UDP-N-acetyl-D-glucosamine 2-epimerase (Hydrolysis) | H2O + UDP-N-acetyl-alpha-D-glucosamine(2-) <=> N-acetyl-D-mannosamine + H+ + UDP | cytosol | 3.2.1.183, 5.1.3.14, 5.1.3.7 | SEENLE15_RS24390 | -
N-Acetyl-D-Mannosamine Kinase | N-acetyl-D-mannosamine + ATP => N-acetyl-D-mannosamine 6-phosphate(2-) + ADP + H+ | cytosol | 2.7.1.60 | WP_000208970.1 or SEENLE15_RS02560 | -
N-acetylmannosamine 6-phosphate epimerase | N-acetyl-D-mannosamine 6-phosphate(2-) <=> N-acetyl-D-glucosamine 6-phosphate(2-) | cytosol | 5.1.3.9 | WP_000054241.1 or SEENLE15_RS02555 or SEENLE15_RS15125 or WP_000054439.1 | -
N-Acetylglucosamine-6-Phosphate Deacetylase | N-acetyl-D-glucosamine 6-phosphate(2-) + H2O => Acetate + D-Glucosamine 6-phosphate | cytosol | 3.5.1.25 | SEENLE15_RS17330 or WP_000271186.1 | -
Glucosamine-6-Phosphate Deaminase | D-Glucosamine 6-phosphate + H2O => D-Fructose 6-phosphate + Ammonium | cytosol | 3.5.99.6 | WP_001237059.1 or SEENLE15_RS17325 | -
Glutamine-Fructose-6-Phosphate Transaminase | D-Fructose 6-phosphate + L-glutamine => D-Glucosamine 6-phosphate + L-glutamate | cytosol | 2.6.1.16 | 930779.3.30.peg or 930779.3.3953.peg | -
UDP-N-Acetylglucosamine 4-Epimerase | UDP-N-acetyl-alpha-D-glucosamine(2-) <=> UDP-N-acetyl-D-galactosamine(2-) | cytosol | 5.1.3.7 | SEENLE15_RS16850 or (SEENLE15_RS16850 or WP_001265465.1) | -
UDP-N-acetylglucosamine acyltransferase | (R)-3-Hydroxytetradecanoyl-[acyl-carrier protein] + UDP-N-acetyl-alpha-D-glucosamine(2-) <=> acyl carrier protein + UDP-3-O-(3-hydroxytetradecanoyl)-N-acetylglucosamine | cytosol | 2.3.1.129 | SEENLE15_RS19730 or WP_000565950.1 | -
UDP-N-acetylglucosamine 1-carboxyvinyltransferase (EC 2.5.1.7) | Phosphoenolpyruvate + UDP-N-acetyl-alpha-D-glucosamine(2-) <=> phosphate + UDP-N-acetyl-3-O-(1-carboxyvinyl)-D-glucosamine | cytosol | 2.5.1.7 | SEENLE15_RS02720 or WP_000357288.1 | -
N-Acetylneuraminate lyase | N-acetylneuraminate => N-acetyl-D-mannosamine + Pyruvate | cytosol | 4.1.3.3 | (SEENLE15_RS02545 or WP_001029665.1) or (WP_001029665.1 or SEENLE15_RS02545) | -
CDPglucose 4,6-hydro-lyase | CDPglucose => CDP-4-dehydro-6-deoxy-D-glucose + H2O | cytosol | 4.2.1.45 | SEENLE15_RS09225 or (SEENLE15_RS16780 or WP_001115209.1) | -
UDPglucosamine 4-epimerase | UDP-glucosamine <=> UDP-galactosamine | cytosol | - | SEENLE15_RS16850 or WP_001265465.1 | -
Hexokinase (D-Glucosamine:ATP) | ATP + D-Glucosamine => ADP + D-Glucosamine 6-phosphate + H+ | cytosol | 2.7.1.1, 2.7.1.8 | - | -
UDPgalactopyranose mutase | UDP-D-galactose(2-) => UDP-D-galacto-1,4-furanose | cytosol | 5.4.99.9 | WP_001685480.1 or SEENLE15_RS17155 | -

Genes: SEENLE15_RS21105, WP_000816454.1, SEENLE15_RS02545, WP_001029665.1, SEENLE15_RS17330, WP_000271186.1, WP_000054241.1, SEENLE15_RS02555, SEENLE15_RS15125, WP_000054439.1, WP_000208970.1, SEENLE15_RS02560, SEENLE15_RS09225, SEENLE15_RS16780, WP_001115209.1, SEENLE15_RS16850, WP_001265465.1, WP_001237059.1, SEENLE15_RS17325, 930779.3.30.peg, 930779.3.3953.peg, SEENLE15_RS24385, WP_000011226.1, SEENLE15_RS24390, SEENLE15_RS19730, WP_000565950.1, SEENLE15_RS02720, WP_000357288.1, 930779.3.29_5_4.peg, WP_001685480.1, SEENLE15_RS17155

Subsystem: Aminosugar metabolism